AGORA2 Lachnoclostridium nov ERR2230115: Phenylalanine metabolism
Organism: Lachnoclostridium nov ERR2230115
10 reactions and 11 genes.
Reactions are grouped by the subsystem they have in other AGORA2 strains.

- D-Erythrose 4-phosphate + H2O + Phosphoenolpyruvate → 2-Dehydro-3-deoxy-D-arabino-heptonate 7-phosphate + phosphate in the cytoplasm. 3-deoxy-D-arabino-heptulosonate 7-phosphate synthetase (EC 4.1.2.15), encoded by unknown gene and ERR2230115.contigs.RAST.CDS.3224 and unknown gene.
- 2-Dehydro-3-deoxy-D-arabino-heptonate 7-phosphate → 3-Dehydroquinate + phosphate in the cytoplasm. 3-dehydroquinate synthase (EC 4.2.3.4), encoded by ERR2230115.contigs.RAST.CDS.2899.
- 3-Dehydroquinate → 3-Dehydroshikimate + H2O in the cytoplasm. 3-dehydroquinate dehydratase, irreversible (EC 4.2.1.10), encoded by ERR2230115.contigs.RAST.CDS.150.
- 3-Dehydroshikimate + H+ + NADPH ⇌ NADP+ + Shikimate in the cytoplasm. shikimate dehydrogenase (EC 1.1.1.25), encoded by ERR2230115.contigs.RAST.CDS.148.
- ATP + Shikimate → ADP + H+ + Shikimate 5-phosphate in the cytoplasm. shikimate kinase (EC 2.7.1.71), encoded by ERR2230115.contigs.RAST.CDS.1448 or ERR2230115.contigs.RAST.CDS.1270.
- Phosphoenolpyruvate + Shikimate 5-phosphate ⇌ 5-O-(1-Carboxyvinyl)-3-phosphoshikimate + phosphate in the cytoplasm. 3-phosphoshikimate 1-carboxyvinyltransferase (EC 2.5.1.19), encoded by ERR2230115.contigs.RAST.CDS.2973.
- 5-O-(1-Carboxyvinyl)-3-phosphoshikimate → chorismate + phosphate in the cytoplasm. chorismate synthase (EC 4.2.3.5), encoded by ERR2230115.contigs.RAST.CDS.3022.
- L-Arogenate + Oxaloacetate ⇌ L-aspartate + Prephenate in the cytoplasm. L-arogenate:2-oxoglutarate aminotransferase (EC 2.6.1.57), encoded by ERR2230115.contigs.RAST.CDS.2357.
- H+ + Prephenate → CO2 + H2O + keto-phenylpyruvate in the cytoplasm. prephenate dehydratase (EC 4.2.1.51), encoded by ERR2230115.contigs.RAST.CDS.2758.
- 2-Oxoglutarate + L-phenylalanine ⇌ L-glutamate + keto-phenylpyruvate in the cytoplasm. Phenylalanine Transaminase (EC 2.6.1.1, 2.6.1.42, 2.6.1.5, 2.6.1.57, 2.6.1.58, 2.6.1.9), encoded by ERR2230115.contigs.RAST.CDS.2357 or (unknown gene and ERR2230115.contigs.RAST.CDS.2356).